Folate biosynthesis in Chlamydia muridarum (strain MoPn / Nigg)
Subsystem of Path2Models BMID000000141733, a genome-scale metabolic model of Chlamydia muridarum (strain MoPn / Nigg). It holds 12 reactions and 6 genes.
The model assigns no subsystems; reactions are grouped by the KEGG pathway of their KEGG reaction, so a group may be only a fragment of its pathway. Arrows are two-way because the pipeline did not curate directions.

reaction | equation | compartment | EC | gene rule | PMID
dihydrofolate:NAD+ oxidoreductase | H(+) + NADH(2-) + folate <=> dihydrofolate(2-) + NAD(+) | intracellular | 1.5.1.3 | TC_RS04580 [TC0902] | -
5,6,7,8-tetrahydrofolate:NAD+ oxidoreductase | H(+) + NADH(2-) + dihydrofolate(2-) <=> (6S)-5,6,7,8-tetrahydrofolate + NAD(+) | intracellular | 1.5.1.3 | TC_RS04580 [TC0902] | -
5,6,7,8-tetrahydrofolate:NAD+ oxidoreductase | 2 H(+) + 2 NADH(2-) + folate <=> (6S)-5,6,7,8-tetrahydrofolate + 2 NAD(+) | intracellular | 1.5.1.3 | TC_RS04580 [TC0902] | -
5,6,7,8-tetrahydrofolate:NADP+ oxidoreductase | H(+) + dihydrofolate(2-) + NADPH <=> NADP(+) + (6S)-5,6,7,8-tetrahydrofolate | intracellular | 1.5.1.3 | TC_RS04580 [TC0902] or MetaCyc_GHYU_933_MONOMER | -
dihydrofolate:NADP+ oxidoreductase | H(+) + NADPH + folate <=> dihydrofolate(2-) + NADP(+) | intracellular | 1.5.1.3 | TC_RS04580 [TC0902] | -
7,8-dihydropteroate:L-glutamate ligase (ADP-forming) | H(+) + dihydrofolate(2-) + ADP + phosphate <=> ATP + L-glutamate + 7,8-dihydropteroate | intracellular | 6.3.2.12, 6.3.2.17 | - | -
2-amino-4-hydroxy-6-hydroxymethyl-7,8-dihydropteridine-diphosphate:4-aminobenzoate 2-amino-4-hydroxydihydropteridine-6-methenyltransferase | 2-Amino-4-hydroxy-6-hydroxymethyl-7,8-dihydropteridine diphosphate + 4-aminobenzoate <=> diphosphate(3-) + 7,8-dihydropteroate | intracellular | 2.5.1.15 | folP [TC0903] or MetaCyc_GHYU_934_MONOMER | -
2-amino-4-hydroxy-6-hydroxymethyl-7,8-dihydropteridine:4-aminobenzoate 2-amino-4-hydroxydihydropteridine-6-methenyltransferase | H2O + 7,8-dihydropteroate <=> 4-aminobenzoate + 2-amino-6-(hydroxymethyl)-7,8-dihydropteridin-4-ol | intracellular | 2.5.1.15 | folP [TC0903] | -
ATP:2-amino-4-hydroxy-6-hydroxymethyl-7,8-dihydropteridine 6'-pyrophosphotransferase | H(+) + 2-Amino-4-hydroxy-6-hydroxymethyl-7,8-dihydropteridine diphosphate + AMP <=> ATP + 2-amino-6-(hydroxymethyl)-7,8-dihydropteridin-4-ol | intracellular | 2.7.6.3 | folP [TC0903] | -
2-amino-4-hydroxy-6-(D-erythro-1,2,3-trihydroxypropyl)-7,8-dihydropteridine glycolaldehyde-lyase | 7,8-dihydroneopterin <=> glycolaldehyde + 2-amino-6-(hydroxymethyl)-7,8-dihydropteridin-4-ol | intracellular | 4.1.2.25 | folB [TC0904] or MetaCyc_GHYU_935_MONOMER | -
5,6,7,8-tetrahydrofolate:NADP+ oxidoreductase | 2 H(+) + 2 NADPH + folate <=> 2 NADP(+) + (6S)-5,6,7,8-tetrahydrofolate | intracellular | 1.5.1.3 | TC_RS04580 [TC0902] | -
7-aminomethyl-7-carbaguanine:NADP+ oxidoreductase | 3 H(+) + 7-cyano-7-deazaguanine + 2 NADPH <=> 7-ammoniomethyl-7-deazaguanine + 2 NADP(+) | intracellular | 1.7.1.13 | - | -

Genes: TC_RS04580, MetaCyc_GHYU_933_MONOMER, folP, MetaCyc_GHYU_934_MONOMER, folB, MetaCyc_GHYU_935_MONOMER